Pathway: Protein export - Francisella tularensis subsp. holarctica FTT_1
KEGG pathway ftc03060
Organism: Francisella tularensis subsp. holarctica FTT_1 (Prokaryotes > Bacteria > other Gammaproteobacteria > Francisella)
Derived from the reference map by orthology, which does not show that the pathway is active here.
Class: Genetic Information Processing > Folding, sorting and degradation

## Genes
  secY (DA46_460): preprotein translocase, SecY subunit [K03076]
  secE (DA46_984): preprotein translocase, SecE subunit [K03073]
  secG (DA46_946): preprotein translocase, SecG subunit [K03075]
  secD (DA46_1959): export membrane protein SecD [K03072]
  secF (DA46_1958): export membrane protein SecF [K03074]
  yajC (DA46_1960): preprotein translocase, YajC subunit [K03210]
  yidC (DA46_549): Preprotein translocase subunit YidC [K03217]
  secA (DA46_1291): preprotein translocase, SecA subunit [K03070; EC 7.4.2.8]
  secB (DA46_417): protein-export chaperone SecB [K03071]
  secB (DA46_731): protein-export chaperone SecB [K03071]
  ffh (DA46_1537): signal recognition particle protein [K03106; EC 3.6.5.4]
  ftsY (DA46_1085): signal recognition particle-docking protein FtsY [K03110]
  lepB (DA46_132): signal peptidase I [K03100; EC 3.4.21.89]
  lspA (DA46_272): signal peptidase II [K03101; EC 3.4.23.36]
